One subsystem of Arnold2014_fum2_Cntl_Loopless_Cyclic_D0 (HAHerrmann/FluxSamplingCol0Fum2), a genome-scale metabolic model of Arabidopsis thaliana: 10 reactions and 12 genes.

1. ATase_h, EC 2.4.2.14
   H2O, water + 5-Phosphoribosyl 1-pyrophosphate + Glutamine -> H+, proton + 5-Phospho-beta-D-ribosylamine + Diphosphate, Pyrophosphate + Glutamate  (chloroplast)
   Genes: ASE1 [AT2G16570] or ASE2 [AT4G34740] or ASE3 [AT4G38880] Closed in the default model.

2. Adenylo-SCA lyase, EC 4.3.2.2
   1-(5-Phosphoribosyl)-4-(N-succino-carboxamide)-5-aminoimidazole + H+, proton -> Fumarate + 5-Amino-1-(5-Phospho-D-ribosyl)imidazole-4-carboxamide  (chloroplast)
   Genes: AT4G18440 or AT1G36280 Closed in the default model.

3. AICAR formyltransferase, EC 2.1.2.3
   5-Amino-1-(5-Phospho-D-ribosyl)imidazole-4-carboxamide + 10-Formyltetrahydrofolate -> 5,6,7,8-Tetrahydrofolate + 2 H+, proton + 5-phosphoribosyl-5-formamido-4-imidazole carboxamide  (chloroplast)
   Genes: AT2G35040 Closed in the default model.

4. IMP cyclohydrolase, EC 3.5.4.10
   5-phosphoribosyl-5-formamido-4-imidazole carboxamide -> H2O, water + Inosine 5-phosphate  (chloroplast)
   Genes: AT2G35040 Closed in the default model.

5. FGAM synthase, EC 6.3.5.3
   Glutamine + 5-Phospho-D-ribosyl-N-formylglycineamide + ATP + H2O, water -> ADP + 2 H+, proton + Orthophosphate + Glutamate + 5-Phospho-D-ribosyl-N-formylglycineamidine  (chloroplast)
   Genes: PUR4 [AT1G74260] Closed in the default model.

6. FGAM cyclo-ligase, EC 6.3.3.1
   ATP + 5-Phospho-D-ribosyl-N-formylglycineamidine -> ADP + 5-Aminoimidazole ribonucleotide + Orthophosphate + H+, proton  (chloroplast)
   Genes: PUR5 [AT3G55010] Closed in the default model.

7. AIR carboxylase, EC 4.1.1.21
   CO2, carbon dioxide + 5-Aminoimidazole ribonucleotide -> H+, proton + 4-Carboxyaminoimidazole ribonucleotide  (chloroplast)
   Genes: AT2G37690 Closed in the default model.

8. SAICAR synthase, EC 6.3.2.6
   ATP + 4-Carboxyaminoimidazole ribonucleotide + Aspartate -> ADP + 1-(5-Phosphoribosyl)-4-(N-succino-carboxamide)-5-aminoimidazole + Orthophosphate + H+, proton  (chloroplast)
   Genes: PUR7 [AT3G21110] Closed in the default model.

9. PRA-Gly ligase, EC 6.3.4.13
   ATP + Glycine + 5-Phospho-beta-D-ribosylamine -> ADP + Orthophosphate + 5-Phospho-D-ribosylglycineamide + H+, proton  (chloroplast)
   Genes: PUR2 [AT1G09830] Closed in the default model.

10. GAR formyltransferase, EC 2.1.2.2
   5-Phospho-D-ribosylglycineamide + 10-Formyltetrahydrofolate -> 5,6,7,8-Tetrahydrofolate + 2 H+, proton + 5-Phospho-D-ribosyl-N-formylglycineamide  (chloroplast)
   Genes: AT1G31220 Closed in the default model.

Subsystem: IMP synthesis